Cardiolipin Biosynthesis CL(20:4(5Z,8Z,11Z,14Z)/18:0/20:2(11Z,14Z)/18:4(6Z,9Z,12Z,15Z)) (SMP0318938)

Organism: Mus musculus
Category: Metabolite Pathway / Metabolic

Summary
Cardiolipin (CL) is an important component of the inner mitochondrial membrane where it constitutes about 20% of the total lipid composition. It is essential for the optimal function of numerous enzymes that are involved in mitochondrial energy metabolism (Wikipedia). Cardiolipin biosynthesis occurs mainly in the mitochondria, but there also exists an alternative synthesis route for CDP-diacylglycerol that takes place in the endoplasmic reticulum. This second route may supplement this pathway. All membrane-localized enzymes are coloured dark green in the image. First, dihydroxyacetone phosphate (or glycerone phosphate) from glycolysis is used by the cytosolic enzyme glycerol-3-phosphate dehydrogenase [NAD(+)] to synthesize sn-glycerol 3-phosphate. Second, the mitochondrial outer membrane enzyme glycerol-3-phosphate acyltransferase esterifies an acyl-group to the sn-1 position of sn-glycerol 3-phosphate to form 1-acyl-sn-glycerol 3-phosphate (lysophosphatidic acid or LPA). Third, the enzyme 1-acyl-sn-glycerol-3-phosphate acyltransferase converts LPA into phosphatidic acid (PA or 1,2-diacyl-sn-glycerol 3-phosphate) by esterifying an acyl-group to the sn-2 position of the glycerol backbone. PA is then transferred to the inner mitochondrial membrane to continue cardiolipin synthesis. Fourth, magnesium-dependent phosphatidate cytidylyltransferase catalyzes the conversion of PA into CDP-diacylglycerol. Fifth, CDP-diacylglycerol--glycerol-3-phosphate 3-phosphatidyltransferase synthesizes phosphatidylglycerophosphate (PGP). Sixth, phosphatidylglycerophosphatase and protein-tyrosine phosphatase dephosphorylates PGP to form phosphatidylglycerol (PG). Last, cardiolipin synthase catalyzes the synthesis of cardiolipin by transferring a phosphatidyl group from a second CDP-diacylglycerol to PG. It requires a divalent metal cation cofactor.

Proteins
Glycerol-3-phosphate dehydrogenase [NAD(+)], cytoplasmic (Gpd1, P13707); Glycerol-3-phosphate dehydrogenase [NAD(+)], cytoplasmic (Gpd1, Q5DTS5); 1-Acyl-sn-glycerol-3-phosphate acyltransferase epsilon (Agpat5, Q9D1E8); 1-acyl-sn-glycerol-3-phosphate acyltransferase epsilon (Agpat5, Q8CGN6); Phosphatidate cytidylyltransferase 2 (Cds2, Q99L43); Phosphatidate cytidylyltransferase 2 (Cds2, Q6NSU1); CDP-diacylglycerol--glycerol-3-phosphate 3-phosphatidyltransferase, mitochondrial (Pgs1, Q8BHF7); CDP-diacylglycerol--glycerol-3-phosphate 3-phosphatidyltransferase, mitochondrial (Pgs1, Q8R4R7); Phosphatidylglycerophosphatase and protein-tyrosine phosphatase 1 (Ptpmt1, Q66GT5); Phosphatidylglycerophosphatase and protein-tyrosine phosphatase 1 (Ptpmt1, Q9D622); Glycerol-3-phosphate acyltransferase; Cardiolipin synthase

Genes in the diagram
Gpam, Crls1

Metabolites
Arachidonyl-CoA; CDP-DG(20:4(5Z,8Z,11Z,14Z)/18:0); Coenzyme A; Cytidine monophosphate; Cytidine triphosphate; Dihydroxyacetone phosphate; Glycerol 3-phosphate; Hydrogen Ion; LysoPA(20:4(5Z,8Z,11Z,14Z)/0:0); NAD; NADH; PA(20:4(5Z,8Z,11Z,14Z)/18:0); PG(16:0/16:0); PGP(20:4(5Z,8Z,11Z,14Z)/18:0); Phosphate; Pyrophosphate; Stearoyl-CoA; Water

Reactions among these elements
1. Dihydroxyacetone phosphate + NADH => Glycerol 3-phosphate + NAD; enzyme: Glycerol-3-phosphate dehydrogenase [NAD(+)], cytoplasmic (Gpd1)
2. Arachidonyl-CoA + Glycerol 3-phosphate => Coenzyme A + LysoPA(20:4(5Z,8Z,11Z,14Z)/0:0); enzyme: Glycerol-3-phosphate acyltransferase (Gpam)
3. LysoPA(20:4(5Z,8Z,11Z,14Z)/0:0) + Stearoyl-CoA => PA(20:4(5Z,8Z,11Z,14Z)/18:0) + Coenzyme A; enzyme: 1-Acyl-sn-glycerol-3-phosphate acyltransferase epsilon (Agpat5)
4. Cytidine triphosphate + PA(20:4(5Z,8Z,11Z,14Z)/18:0) => Pyrophosphate + CDP-DG(20:4(5Z,8Z,11Z,14Z)/18:0); enzyme: Phosphatidate cytidylyltransferase 2 (Cds2)
5. CDP-DG(20:4(5Z,8Z,11Z,14Z)/18:0) + Glycerol 3-phosphate => PGP(20:4(5Z,8Z,11Z,14Z)/18:0) + Cytidine monophosphate; enzyme: CDP-diacylglycerol--glycerol-3-phosphate 3-phosphatidyltransferase, mitochondrial (Pgs1)

References
PMID 3027100, PMID 3755721, PMID 3015943, PMID 1721057, PMID 16682971, PMID 16141072